One subsystem of EMBL GEMs Cohnella laeviribosi DSM 21336, a genome-scale metabolic model of Cohnella laeviribosi DSM 21336: 3 reactions and 3 genes.
The model file names no subsystems; reactions are grouped by the subsystem or pathway that their identifiers have in BiGG, VMH, KEGG or MetaCyc, so a group may be only a fragment of its pathway.

reaction | equation | compartment | EC | gene rule | PMID
Adenosine 5'-phosphosulfate reductase; | Adenosine 5'-phosphosulfate + Reduced thioredoxin => AMP + 2 H+ + Sulfite + Oxidized thioredoxin | cytosol | 1.8.4.10 | WP_019006388.1 | -
FMNH2 dependent monooxygenase | Reduced FMN + O2 + Taurine => Aminoacetaldehyde + FMN + H+ + H2O + Sulfite | cytosol | - | WP_019007459.1 | -
Aminoacetaldehyde oxidation | Aminoacetaldehyde + H2O + Nicotinamide adenine dinucleotide => Glycine + 2 H+ + Nicotinamide adenine dinucleotide - reduced | cytosol | - | WP_019007052.1 | -

Genes: WP_019007052.1, WP_019006388.1, WP_019007459.1

Subsystem: Sulfur metabolism